One subsystem of blankName (saracardoso/Metabolic_Models), a genome-scale metabolic model of Homo sapiens: 62 reactions and 8 genes.

- H2O + propanoyl-CoA -> CoA + H+ + propanoate in the cytosol. MAR00154 (EC 3.1.2.2), encoded by ACOT7 or ACOT2 or ACOT9 or BAAT or ACOT4 or ACOT1 or ACOT6. PMID 11013297, 11013297.
- H2O + lauroyl-CoA -> CoA + H+ + lauric acid in the cytosol. MAR00189 (EC 3.1.2.2), encoded by ACOT7 or ACOT2 or BAAT or ACOT4 or ACOT1 or ACOT6. Closed in the default model.
- H2O + tridecanoyl-CoA -> CoA + H+ + tridecylic acid in the cytosol. MAR00193 (EC 3.1.2.2), encoded by ACOT7 or ACOT2 or BAAT or ACOT4 or ACOT1 or ACOT6. Closed in the default model.
- H2O + myristoyl-CoA -> CoA + H+ + myristic acid in the cytosol. MAR00197 (EC 3.1.2.2), encoded by ACOT7 or ACOT2 or BAAT or ACOT4 or ACOT1 or ACOT6. Closed in the default model.
- (9E)-tetradecenoyl-CoA + H2O -> (9E)-tetradecenoic acid + CoA + H+ in the cytosol. MAR00201 (EC 3.1.2.2), encoded by ACOT7 or ACOT2 or BAAT or ACOT4 or ACOT1 or ACOT6. Closed in the default model.
- (7Z)-tetradecenoyl-CoA + H2O -> (7Z)-tetradecenoic acid + CoA + H+ in the cytosol. MAR00206 (EC 3.1.2.2), encoded by ACOT7 or ACOT2 or BAAT or ACOT4 or ACOT1 or ACOT6. Closed in the default model.
- 5-tetradecenoyl-CoA + H2O -> CoA + H+ + physeteric acid in the cytosol. MAR00210 (EC 3.1.2.2), encoded by ACOT7 or ACOT2 or BAAT or ACOT4 or ACOT1 or ACOT6. Closed in the default model.
- H2O + pentadecanoyl-CoA -> CoA + H+ + pentadecylic acid in the cytosol. MAR00214 (EC 3.1.2.2), encoded by ACOT7 or ACOT2 or BAAT or ACOT4 or ACOT1 or ACOT6. Closed in the default model.
- H2O + palmitoyl-CoA -> CoA + H+ + palmitate in the cytosol. MAR00223 (EC 3.1.2.2), encoded by ACOT7 or ACOT2 or BAAT or ACOT4 or ACOT1 or ACOT6. Closed in the default model.
- H2O + palmitoleoyl-CoA -> CoA + H+ + palmitolate in the cytosol. MAR00230 (EC 3.1.2.2), encoded by ACOT7 or ACOT2 or BAAT or ACOT4 or ACOT1 or ACOT6. Closed in the default model.
- 7-hexadecenoyl-CoA + H2O -> 7-palmitoleic acid + CoA + H+ in the cytosol. MAR00234 (EC 3.1.2.2), encoded by ACOT7 or ACOT2 or BAAT or ACOT4 or ACOT1 or ACOT6. Closed in the default model.
- H2O + heptadecanoyl-CoA -> CoA + H+ + margaric acid in the cytosol. MAR00238 (EC 3.1.2.2), encoded by ACOT7 or ACOT2 or BAAT or ACOT4 or ACOT1 or ACOT6. Closed in the default model.
- (10Z)-heptadecenoyl-CoA + H2O -> (10Z)-heptadecenoic acid + CoA + H+ in the cytosol. MAR00242 (EC 3.1.2.2), encoded by ACOT7 or ACOT2 or BAAT or ACOT4 or ACOT1 or ACOT6. Closed in the default model.
- 9-heptadecenoyl-CoA + H2O -> 9-heptadecylenic acid + CoA + H+ in the cytosol. MAR00246 (EC 3.1.2.2), encoded by ACOT7 or ACOT2 or BAAT or ACOT4 or ACOT1 or ACOT6. Closed in the default model.
- H2O + stearoyl-CoA -> CoA + H+ + stearate in the cytosol. MAR00250 (EC 3.1.2.2), encoded by ACOT7 or ACOT2 or BAAT or ACOT4 or ACOT1 or ACOT6. PMID 10092594, 9153233, 16103133, 16940157, 16103133, 16940157, 10578051, 16103133, 16940157, 16103133, 16940157, 16103133, 16940157, 16940157. Closed in the default model.
- (13Z)-octadecenoyl-CoA + H2O -> (13Z)-octadecenoic acid + CoA + H+ in the cytosol. MAR00256 (EC 3.1.2.2), encoded by ACOT7 or ACOT2 or BAAT or ACOT4 or ACOT1 or ACOT6. Closed in the default model.
- cis-vaccenoyl-CoA + H2O -> cis-vaccenic acid + CoA + H+ in the cytosol. MAR00260 (EC 3.1.2.2), encoded by ACOT7 or ACOT2 or BAAT or ACOT4 or ACOT1 or ACOT6. Closed in the default model.
- H2O + oleoyl-CoA -> CoA + H+ + oleate in the cytosol. MAR00264 (EC 3.1.2.2), encoded by ACOT7 or ACOT2 or BAAT or ACOT4 or ACOT1 or ACOT6. Closed in the default model.
- (9E)-octadecenoyl-CoA + H2O -> CoA + elaidate + H+ in the cytosol. MAR00268 (EC 3.1.2.2), encoded by ACOT7 or ACOT2 or BAAT or ACOT4 or ACOT1 or ACOT6. Closed in the default model.
- (7Z)-octadecenoyl-CoA + H2O -> (7Z)-octadecenoic acid + CoA + H+ in the cytosol. MAR00272 (EC 3.1.2.2), encoded by ACOT7 or ACOT2 or BAAT or ACOT4 or ACOT1 or ACOT6. Closed in the default model.
- (6Z,9Z)-octadecadienoyl-CoA + H2O -> (6Z,9Z)-octadecadienoic acid + CoA + H+ in the cytosol. MAR00276 (EC 3.1.2.2), encoded by ACOT7 or ACOT2 or BAAT or ACOT4 or ACOT1 or ACOT6. Closed in the default model.
- H2O + nonadecanoyl-CoA -> CoA + H+ + nonadecylic acid in the cytosol. MAR00280 (EC 3.1.2.2), encoded by ACOT7 or ACOT2 or BAAT or ACOT4 or ACOT1 or ACOT6. Closed in the default model.
- eicosanoyl-CoA + H2O -> CoA + eicosanoate + H+ in the cytosol. MAR00284 (EC 3.1.2.2), encoded by ACOT7 or ACOT2 or BAAT or ACOT4 or ACOT1 or ACOT6. PMID 10092594, 9153233, 16103133, 16940157, 16103133, 16940157, 10578051, 16103133, 16940157, 16103133, 16940157, 16103133, 16940157, 16940157. Closed in the default model.
- (13Z)-eicosenoyl-CoA + H2O -> (13Z)-eicosenoic acid + CoA + H+ in the cytosol. MAR00290 (EC 3.1.2.2), encoded by ACOT7 or ACOT2 or BAAT or ACOT4 or ACOT1 or ACOT6. Closed in the default model.
- (11Z)-eicosenoyl-CoA + H2O -> cis-gondoic acid + CoA + H+ in the cytosol. MAR00294 (EC 3.1.2.2), encoded by ACOT7 or ACOT2 or BAAT or ACOT4 or ACOT1 or ACOT6. Closed in the default model.
- 9-eicosenoyl-CoA + H2O -> 9-eicosenoic acid + CoA + H+ in the cytosol. MAR00298 (EC 3.1.2.2), encoded by ACOT7 or ACOT2 or BAAT or ACOT4 or ACOT1 or ACOT6. Closed in the default model.
- (8Z,11Z)-eicosadienoyl-CoA + H2O -> 8,11-eicosadienoic acid + CoA + H+ in the cytosol. MAR00302 (EC 3.1.2.2), encoded by ACOT7 or ACOT2 or BAAT or ACOT4 or ACOT1 or ACOT6. Closed in the default model.
- (5Z,8Z,11Z)-eicosatrienoyl-CoA + H2O -> CoA + H+ + mead acid in the cytosol. MAR00306 (EC 3.1.2.2), encoded by ACOT7 or ACOT2 or BAAT or ACOT4 or ACOT1 or ACOT6. Closed in the default model.
- H2O + heneicosanoyl-CoA -> CoA + H+ + henicosanoic acid in the cytosol. MAR00310 (EC 3.1.2.2), encoded by ACOT7 or ACOT2 or BAAT or ACOT4 or ACOT1 or ACOT6. Closed in the default model.
- docosanoyl-CoA + H2O -> behenic acid + CoA + H+ in the cytosol. MAR00314 (EC 3.1.2.2), encoded by ACOT7 or ACOT2 or BAAT or ACOT4 or ACOT1 or ACOT6. PMID 10092594, 9153233, 16103133, 16940157, 16103133, 16940157, 10578051, 16103133, 16940157, 16103133, 16940157, 16103133, 16940157, 16940157. Closed in the default model.
- (13Z)-docosenoyl-CoA + H2O -> cis-erucic acid + CoA + H+ in the cytosol. MAR00320 (EC 3.1.2.2), encoded by ACOT7 or ACOT2 or BAAT or ACOT4 or ACOT1 or ACOT6. Closed in the default model.
- (11Z)-docosenoyl-CoA + H2O -> cis-cetoleic acid + CoA + H+ in the cytosol. MAR00324 (EC 3.1.2.2), encoded by ACOT7 or ACOT2 or BAAT or ACOT4 or ACOT1 or ACOT6. Closed in the default model.
- H2O + tricosanoyl-CoA -> CoA + H+ + tricosanoic acid in the cytosol. MAR00328 (EC 3.1.2.2), encoded by ACOT7 or ACOT2 or BAAT or ACOT4 or ACOT1 or ACOT6. Closed in the default model.
- H2O + tetracosanoyl-CoA -> CoA + H+ + lignocerate in the cytosol. MAR00332 (EC 3.1.2.2), encoded by ACOT7 or ACOT2 or BAAT or ACOT4 or ACOT1 or ACOT6. PMID 10092594, 9153233, 16103133, 16940157, 16103133, 16940157, 10578051, 16103133, 16940157, 16103133, 16940157, 16103133, 16940157, 16940157. Closed in the default model.
- (15Z)-tetracosenoyl-CoA + H2O -> CoA + H+ + nervonic acid in the cytosol. MAR00338 (EC 3.1.2.2), encoded by ACOT7 or ACOT2 or BAAT or ACOT4 or ACOT1 or ACOT6. Closed in the default model.
- H2O + hexacosanoyl-CoA -> cerotic acid + CoA + H+ in the cytosol. MAR00342 (EC 3.1.2.2), encoded by ACOT7 or ACOT2 or BAAT or ACOT4 or ACOT1 or ACOT6. Closed in the default model.
- H2O + hexacosenoyl-CoA -> CoA + H+ + ximenic acid in the cytosol. MAR00346 (EC 3.1.2.2), encoded by ACOT7 or ACOT2 or BAAT or ACOT4 or ACOT1 or ACOT6. Closed in the default model.
- H2O + linolenoyl-CoA -> CoA + H+ + linolenate in the cytosol. MAR00350 (EC 3.1.2.2), encoded by ACOT7 or ACOT2 or BAAT or ACOT4 or ACOT1 or ACOT6. Closed in the default model.
- (6Z,9Z,12Z,15Z)-octadecatetraenoyl-CoA + H2O -> CoA + H+ + stearidonic acid in the cytosol. MAR00354 (EC 3.1.2.2), encoded by ACOT7 or ACOT2 or BAAT or ACOT4 or ACOT1 or ACOT6. Closed in the default model.
- (8Z,11Z,14Z,17Z)-eicosatetraenoyl-CoA + H2O -> CoA + H+ + omega-3-arachidonic acid in the cytosol. MAR00358 (EC 3.1.2.2), encoded by ACOT7 or ACOT2 or BAAT or ACOT4 or ACOT1 or ACOT6. Closed in the default model.
- (5Z,8Z,11Z,14Z,17Z)-eicosapentaenoyl-CoA + H2O -> CoA + EPA + H+ in the cytosol. MAR00362 (EC 3.1.2.2), encoded by ACOT7 or ACOT2 or BAAT or ACOT4 or ACOT1 or ACOT6. Closed in the default model.
- (7Z,10Z,13Z,16Z,19Z)-docosapentaenoyl-CoA + H2O -> CoA + DPA + H+ in the cytosol. MAR00366 (EC 3.1.2.2), encoded by ACOT7 or ACOT2 or BAAT or ACOT4 or ACOT1 or ACOT6. Closed in the default model.
- (9Z,12Z,15Z,18Z,21Z)-tetracosapentaenoyl-CoA + H2O -> (9Z,12Z,15Z,18Z,21Z)-TPA + CoA + H+ in the cytosol. MAR00370 (EC 3.1.2.2), encoded by ACOT7 or ACOT2 or BAAT or ACOT4 or ACOT1 or ACOT6. Closed in the default model.
- (6Z,9Z,12Z,15Z,18Z,21Z)-tetracosahexaenoyl-CoA + H2O -> (6Z,9Z,12Z,15Z,18Z,21Z)-THA + CoA + H+ in the cytosol. MAR00374 (EC 3.1.2.2), encoded by ACOT7 or ACOT2 or BAAT or ACOT4 or ACOT1 or ACOT6. Closed in the default model.
- (4Z,7Z,10Z,13Z,16Z,19Z)-docosahexaenoyl-CoA + H2O -> CoA + DHA + H+ in the cytosol. MAR00378 (EC 3.1.2.2), encoded by ACOT7 or ACOT2 or BAAT or ACOT4 or ACOT1 or ACOT6. Closed in the default model.
- (11Z,14Z,17Z)-eicosatrienoyl-CoA + H2O -> (11Z,14Z,17Z)-eicosatrienoic acid + CoA + H+ in the cytosol. MAR00382 (EC 3.1.2.2), encoded by ACOT7 or ACOT2 or BAAT or ACOT4 or ACOT1 or ACOT6. Closed in the default model.
- 13,16,19-docosatrienoyl-CoA + H2O -> 13,16,19-docosatrienoic acid + CoA + H+ in the cytosol. MAR00386 (EC 3.1.2.2), encoded by ACOT7 or ACOT2 or BAAT or ACOT4 or ACOT1 or ACOT6. Closed in the default model.
- 10,13,16,19-docosatetraenoyl-CoA + H2O -> 10,13,16,19-docosatetraenoic acid + CoA + H+ in the cytosol. MAR00390 (EC 3.1.2.2), encoded by ACOT7 or ACOT2 or BAAT or ACOT4 or ACOT1 or ACOT6. Closed in the default model.
- 12,15,18,21-tetracosatetraenoyl-CoA + H2O -> 12,15,18,21-tetracosatetraenoic acid + CoA + H+ in the cytosol. MAR00394 (EC 3.1.2.2), encoded by ACOT7 or ACOT2 or BAAT or ACOT4 or ACOT1 or ACOT6. Closed in the default model.
- H2O + linoleoyl-CoA -> CoA + H+ + linoleate in the cytosol. MAR00398 (EC 3.1.2.2), encoded by ACOT7 or ACOT2 or BAAT or ACOT4 or ACOT1 or ACOT6. Closed in the default model.
- gamma-linolenoyl-CoA + H2O -> CoA + gamma-linolenate + H+ in the cytosol. MAR00402 (EC 3.1.2.2), encoded by ACOT7 or ACOT2 or BAAT or ACOT4 or ACOT1 or ACOT6. Closed in the default model.
- dihomo-gamma-linolenoyl-CoA + H2O -> CoA + dihomo-gamma-linolenate + H+ in the cytosol. MAR00406 (EC 3.1.2.2), encoded by ACOT7 or ACOT2 or BAAT or ACOT4 or ACOT1 or ACOT6. Closed in the default model.
- arachidonyl-CoA + H2O -> arachidonate + CoA + H+ in the cytosol. MAR00410 (EC 3.1.2.2), encoded by ACOT7 or ACOT2 or BAAT or ACOT4 or ACOT1 or ACOT6. Closed in the default model.
- (7Z,10Z,13Z,16Z)-docosatetraenoyl-CoA + H2O -> adrenic acid + CoA + H+ in the cytosol. MAR00414 (EC 3.1.2.2), encoded by ACOT7 or ACOT2 or BAAT or ACOT4 or ACOT1 or ACOT6. Closed in the default model.
- (9Z,12Z,15Z,18Z)-tetracosatetraenoyl-CoA + H2O -> (9Z,12Z,15Z,18Z)-TTA + CoA + H+ in the cytosol. MAR00418 (EC 3.1.2.2), encoded by ACOT7 or ACOT2 or BAAT or ACOT4 or ACOT1 or ACOT6. Closed in the default model.
- (6Z,9Z,12Z,15Z,18Z)-tetracosapentaenoyl-CoA + H2O -> (6Z,9Z,12Z,15Z,18Z)-TPA + CoA + H+ in the cytosol. MAR00422 (EC 3.1.2.2), encoded by ACOT7 or ACOT2 or BAAT or ACOT4 or ACOT1 or ACOT6. Closed in the default model.
- (4Z,7Z,10Z,13Z,16Z)-docosapentaenoyl-CoA + H2O -> (4Z,7Z,10Z,13Z,16Z)-DPA + CoA + H+ in the cytosol. MAR00426 (EC 3.1.2.2), encoded by ACOT7 or ACOT2 or BAAT or ACOT4 or ACOT1 or ACOT6. Closed in the default model.
- (11Z,14Z)-eicosadienoyl-CoA + H2O -> (11Z,14Z)-eicosadienoic acid + CoA + H+ in the cytosol. MAR00430 (EC 3.1.2.2), encoded by ACOT7 or ACOT2 or BAAT or ACOT4 or ACOT1 or ACOT6. Closed in the default model.
- (13Z,16Z)-docosadienoyl-CoA + H2O -> (13Z,16Z)-docosadienoic acid + CoA + H+ in the cytosol. MAR00434 (EC 3.1.2.2), encoded by ACOT7 or ACOT2 or BAAT or ACOT4 or ACOT1 or ACOT6. Closed in the default model.
- 10,13,16-docosatrienoyl-CoA + H2O -> 10,13,16-docosatriynoic acid + CoA + H+ in the cytosol. MAR00438 (EC 3.1.2.2), encoded by ACOT7 or ACOT2 or BAAT or ACOT4 or ACOT1 or ACOT6. Closed in the default model.
- acetyl-CoA + H2O -> acetate + CoA + H+ in the peroxisome. MAR03475 (EC 3.1.2.27), encoded by ACOT8. PMID 10092594, 16756494.
- formyl-CoA + H2O -> CoA + formate + H+ in the cytosol. MAR03477, no gene assigned. PMID 9166898.

Subsystem: Acyl-CoA hydrolysis